Porphyrin and chlorophyll metabolism in Arcobacter butzleri ED-1
Subsystem of Path2Models BMID000000141437, a genome-scale metabolic model of Arcobacter butzleri ED-1. It holds 17 reactions and 17 genes.
The model assigns no subsystems; reactions are grouped by the KEGG pathway of their KEGG reaction, so a group may be only a fragment of its pathway. Arrows are two-way because the pipeline did not curate directions.

1. protoheme ferro-lyase (protoporphyrin-forming), EC 4.99.1.1
   2 H(+) + heme b <-> Fe(2+) + Protoporphyrin  (intracellular)
   Genes: ABED_0524 or ABED_1144

2. S-adenosyl-L-methionine:uroporphyrin-III C-methyltransferase, EC 2.1.1.107
   H(+) + 2 S-adenosyl-L-homocysteine + dihydrosirohydrochlorin <-> 2 S-adenosyl-L-methionine + uroporphyrinogen III(8-)  (intracellular)
   Genes: ABED_0340

3. coproporphyrinogen-III:S-adenosyl-L-methionine oxidoreductase(decarboxylating), EC 1.3.99.22
   2 CO(2) + 2 5'-deoxyadenosine + protoporphyrinogen(2-) + 2 L-methionine zwitterion <-> 2 S-adenosyl-L-methionine + coproporphyrinogen III(4-)  (intracellular)
   Genes: ABED_1126 or ABED_1163

4. Uroporphyrinogen-III carboxy-lyase, EC 4.1.1.37
   4 H(+) + uroporphyrinogen III(8-) <-> 4 CO(2) + coproporphyrinogen III(4-)  (intracellular)
   Genes: ABED_1616

5. Uroporphyrinogen I carboxy-lyase, EC 4.1.1.37
   4 H(+) + uroporphyrinogen I <-> 4 CO(2) + coproporphyrinogen I  (intracellular)
   Genes: ABED_1616

6. Coproporphyrinogen:oxygen oxidoreductase(decarboxylating), EC 1.3.3.3
   2 H(+) + dioxygen + coproporphyrinogen III(4-) <-> 2 CO(2) + 2 H2O + protoporphyrinogen(2-)  (intracellular)
   Genes: ABED_1126 or ABED_1163

7. Hydroxymethylbilane hydro-lyase(cyclizing), EC 4.2.1.75
   H2O + uroporphyrinogen III(8-) <-> preuroporphyrinogen(8-)  (intracellular)
   Genes: ABED_1107

8. porphobilinogen:(4-[2-carboxyethyl]-3-[carboxymethyl]pyrrol-2-yl)methyltransferase (hydrolysing), EC 2.5.1.61, 4.2.1.24, 4.3.1.8
   H2O + 4 porphobilinogen(1-) <-> 4 NH4(+) + preuroporphyrinogen(8-)  (intracellular)
   Genes: ABED_0266

9. 5-aminolevulinate hydro-lyase (adding 5-aminolevulinate and cyclizing; porphobilinogen-forming), EC 4.2.1.24
   H(+) + 2 H2O + porphobilinogen(1-) <-> 2 5-aminolevulinate  (intracellular)
   Genes: ABED_1156

10. (S)-4-Amino-5-oxopentanoate 4,5-aminomutase, EC 5.4.3.8
   5-aminolevulinate <-> (S)-4-amino-5-oxopentanoic acid zwitterion  (intracellular)
   Genes: ABED_0624 or ABED_0952

11. L-glutamate-semialdehyde: NADP+ oxidoreductase(L-glutamyl-tRNA(Glu)-forming), EC 1.2.1.70
   H(+) + NADPH + L-glutamyl-tRNA(Glu) <-> (S)-4-amino-5-oxopentanoic acid zwitterion + NADP(+) + tRNA(Glu)  (intracellular)
   Genes: ABED_0362

12. L-glutamate:tRNA(Glu) ligase (AMP-forming), EC 6.1.1.17, 6.1.1.24
   ATP + L-glutamate + tRNA(Glu) <-> diphosphate(3-) + AMP + L-glutamyl-tRNA(Glu)  (intracellular)
   Genes: ABED_0058 or ABED_1136

13. R05222, EC 2.7.7.62
   H(+) + GTP + adenosylcobinamide phosphate(1-) <-> diphosphate(3-) + adenosylcobinamide-GDP  (intracellular)
   Genes: ABED_1977

14. R05223, EC 2.7.8.26
   H(+) + GMP(3-) + adenosylcobalamin <-> adenosylcobinamide-GDP + alpha-ribazole  (intracellular)
   Genes: ABED_1976

15. sirohydrochlorin cobalt-lyase, EC 4.99.1.3
   H(+) + cobalt-sirohydrochlorin <-> Co(2+) + sirohydrochlorin  (intracellular)
   Genes: ABED_1121

16. R05221, EC 2.7.1.156
   H(+) + ADP + adenosylcobinamide phosphate(1-) <-> ATP + adenosylcobinamide  (intracellular)
   Genes: ABED_1977

17. R06558, EC 2.7.1.156
   H(+) + GTP + adenosylcobinamide <-> H(+) + GDP(2-) + adenosylcobinamide phosphate(1-)  (intracellular)
   Genes: ABED_1977